One subsystem of BovataMiyake (maureencarey/paradigm), a genome-scale metabolic model of an organism or community that the file does not name: 9 reactions and 4 genes.
The model file names no subsystems; reactions are grouped by the subsystem or pathway that their identifiers have in BiGG, VMH, KEGG or MetaCyc, so a group may be only a fragment of its pathway.

1. Salmochelin S4 transport via ABC system periplasm
   ATP [cytosol] + H2O [cytosol] + Salmochelin-S4 [cytosol] -> ADP [cytosol] + H+ [cytosol] + Phosphate [cytosol] + Salmochelin-S4 [periplasm]
   Genes: BOVATA_004370-t37_1-p1 or BOVATA_005490-t37_1-p1
   MetaNetX MNXR104260

2. Phosphatidylserine transport via ABC system (n-C14:0, periplasm)
   ATP [cytosol] + H2O [cytosol] + Phosphatidylserine (ditetradecanoyl, n-C14:0) [cytosol] -> ADP [cytosol] + H+ [cytosol] + Phosphate [cytosol] + Phosphatidylserine (ditetradecanoyl, n-C14:0) [periplasm]
   Genes: BOVATA_006310-t37_1-p1
   MetaNetX MNXR103219

3. Phosphatidylserine transport via ABC system (n-C18:0, periplasm)
   ATP [cytosol] + H2O [cytosol] + Phosphatidylserine (dioctadecanoyl, n-C18:0) [cytosol] -> ADP [cytosol] + H+ [cytosol] + Phosphate [cytosol] + Phosphatidylserine (dioctadecanoyl, n-C18:0) [periplasm]
   Genes: BOVATA_006310-t37_1-p1
   MetaNetX MNXR103223

4. Phosphatidylserine transport via ABC system (n-C14:1, periplasm)
   ATP [cytosol] + H2O [cytosol] + Phosphatidylserine (ditetradec-7-enoyl, n-C14:1) [cytosol] -> ADP [cytosol] + H+ [cytosol] + Phosphate [cytosol] + Phosphatidylserine (ditetradec-7-enoyl, n-C14:1) [periplasm]
   Genes: BOVATA_006310-t37_1-p1
   MetaNetX MNXR103220

5. Phosphatidylserine transport via ABC system (n-C16:1, periplasm)
   ATP [cytosol] + H2O [cytosol] + Phosphatidylserine (dihexadec-9-enoyl, n-C16:1) [cytosol] -> ADP [cytosol] + H+ [cytosol] + Phosphate [cytosol] + Phosphatidylserine (dihexadec-9-enoyl, n-C16:1) [periplasm]
   Genes: BOVATA_006310-t37_1-p1
   MetaNetX MNXR103222

6. Formate transport via diffusion (cytoplasm to periplasm)
   Formate [cytosol] -> Formate [periplasm]
   Genes: BOVATA_041460-t37_1-p1
   Rhea 29680, 29682; MetaNetX MNXR99620

7. Phosphatidylserine transport via ABC system (n-C12:0, periplasm)
   ATP [cytosol] + H2O [cytosol] + Phosphatidylserine (didodecanoyl, n-C12:0) [cytosol] -> ADP [cytosol] + H+ [cytosol] + Phosphate [cytosol] + Phosphatidylserine (didodecanoyl, n-C12:0) [periplasm]
   Genes: BOVATA_006310-t37_1-p1
   MetaNetX MNXR103218

8. Phosphatidylserine transport via ABC system (n-C16:0, periplasm)
   ATP [cytosol] + H2O [cytosol] + Phosphatidylserine (dihexadecanoyl, n-C16:0) [cytosol] -> ADP [cytosol] + H+ [cytosol] + Phosphate [cytosol] + Phosphatidylserine (dihexadecanoyl, n-C16:0) [periplasm]
   Genes: BOVATA_006310-t37_1-p1
   MetaNetX MNXR103221

9. Phosphatidylserine transport via ABC system (n-C18:1, periplasm)
   ATP [cytosol] + H2O [cytosol] + Phosphatidylserine (dioctadec-11-enoyl, n-C18:1) [cytosol] -> ADP [cytosol] + H+ [cytosol] + Phosphate [cytosol] + Phosphatidylserine (dioctadec-11-enoyl, n-C18:1) [periplasm]
   Genes: BOVATA_006310-t37_1-p1
   MetaNetX MNXR103224

Subsystem: Transport, Inner Membrane